585528.11 (emmamglass/Gardnerella_Pangenome): Reactions with no subsystem
Organism: Gardnerella vaginalis ATCC 14018 = JCM 11026
102 reactions and 70 genes.
Gene identifiers with a prefix, such as con:TQ29_09885, appear to be sequence matches in KEGG and can belong to other species.

- dTDPglucose ⇌ dTDP-galactose in the cytosol. dTDPglucose 4-epimerase (EC 5.1.3.2), encoded by con:TQ29_09885 or gvg:HMPREF0421_21174.
- Adenosine 3-5-bisphosphate + H2O → Phosphate + AMP in the cytosol. 3'(2'),5'-BISPHOSPHATE-NUCLEOTIDASE-RXN (EC 3.1.3.7), encoded by dal:Dalk_2742 or kst:KSMBR1_2007 or gvg:HMPREF0421_20492.
- N-Acetylmuramoyl-Ala + H2O ⇌ N-Acetyl-D-muramoate + L-Alanine in the cytosol. N-Acetylmuramoyl-Ala amidohydrolase (EC 3.5.1.28), encoded by aft:BBF96_05200 or cth:Cthe_0605 or lagl:BEN83_03485 or aur:HMPREF9243_1865.
- 0.5 L-Alanine + 0.25 L-Arginine + 0.5 L-Asparagine + 0.5 L-Aspartate + 0.05 L-Cysteine + 0.25 L-Glutamine + 0.5 L-Glutamate + 0.5 Glycine + 0.05 L-Histidine + 0.5 L-Isoleucine + 0.5 L-Leucine + 0.5 L-Lysine + 0.25 L-Methionine + 0.5 L-Phenylalanine + 0.25 L-Proline + 0.5 L-Serine + 0.5 L-Threonine + 0.05 L-Tryptophan + 0.25 L-Tyrosine + 0.5 L-Valine + H2O + 20 ATP → Protein biosynthesis + 20 ADP + 20 Phosphate in the cytosol. Protein biosynthesis, no gene assigned.
- 0.4 Protein biosynthesis + 0.15 RNA transcription + 0.05 DNA replication + 0.05 Lipid + 0.2 Cofactor Pool + 20 H2O + 20 ATP → Biomass + 20 ADP + 20 Phosphate in the cytosol. Biomass Reaction, no gene assigned.
- 0.4928 L-Glutamate + 0.7723 Glycine + 0.5051 L-Alanine + 0.6114 L-Lysine + 0.2801 L-Aspartate + 0.3653 L-Arginine + 0.4928 L-Glutamine + 0.4091 L-Serine + 0.2145 L-Methionine + 0.1028 L-Tryptophan + 0.3329 L-Phenylalanine + 0.2097 L-Tyrosine + 0.1073 L-Cysteine + 0.6555 L-Leucine + 0.1546 L-Histidine + 0.3041 L-Proline + 0.2801 L-Asparagine + 0.5807 L-Valine + 0.3526 L-Threonine + 0.5107 L-Isoleucine ⇌ Protein in the cytosol. Protein synthesis (B. subtilis), no gene assigned.
- Protein ⇌ L-Glutamyl-tRNA-Glu in the cytosol. rxn05787, no gene assigned.
- 33 ATP + 26 L-Glutamate + 12 tRNA-Glu ⇌ 22 PPi + 43 AMP + 39 H+ + 6 L-Glutamyl-tRNA-Glu in the cytosol. L Glutamate Trna Glu Ligase Amp Forming, no gene assigned.
- ATP + L-Glutamate ⇌ PPi + AMP + L-Glutamyl-tRNA-Glu in the cytosol. Glutamyl-tRNA synthetase, mitochondrial, no gene assigned.
- 2 Mevalonic acid + 9 ATP → 9 5-phosphomevalonate + 9 ADP + 11 H+ in the cytosol. Atp R Mevalonate 5 Phosphotransferase, encoded by gvg:HMPREF0421_21153.
- ATP + D-Fructose ⇌ ADP + H+ + D-fructose-6-phosphate in the cytosol. Fructokinase (EC 2.7.1.1, 2.7.1.4), encoded by gvh:HMPREF9231_0350.
- 1,2-Diacyl-3-O-(alpha-D-glucopyranosyl)-sn-glycerol + UDP-glucose ⇌ Glcalpha1->2Glcalpha1->3acyl2Gro + UDP in the cytosol. Udp-Glucose:1,2-Diacyl-3-O-(Alpha-D-Glucopyranosyl)-Sn-Glycerol (1->2) Glucosyltransferase (EC 2.4.1.208), encoded by fma:FMG_0874.
- DNA 5'-phosphate + ATP ⇌ DNA + PPi + AMP in the cytosol. (Deoxyribonucleotide)n:5'-phospho-(deoxyribonucleotide)m ligase (AMP-forming) (EC 6.5.1.1), encoded by pek:FFJ24_021275.
- NAD + DNA 5'-phosphate ⇌ Nicotinamide ribonucleotide + AMP + DNA in the cytosol. (Deoxyribonucleotide)n:5'-phospho-(deoxyribonucleotide)m ligase (AMP-forming, NMN-forming) (EC 6.5.1.2), encoded by gvg:HMPREF0421_20836 or rum:CK1_05510.
- Acyl-[acyl-carrier protein] + 1-Acyl-sn-glycerol 3-phosphate ⇌ 1,2-diacyl-sn-glycerol 3-phosphate + ACP in the cytosol. acyl-ACP:1-acyl-sn-glycerol-3-phosphate 2-O-acyltransferase (EC 2.3.1.51), encoded by gvg:HMPREF0421_20601 or asla:NCTC11923_01548.
- H2O ⇌ 1,2-diacyl-sn-glycerol 3-phosphate in the cytosol. glycoprotein-phosphatidylinositol phosphatidohydrolase (EC 3.1.4.50), no gene assigned.
- 1-tetradecanoyl-sn-glycerol 3-phosphate + H+ + Myristoyl-ACP ⇌ 1,2-ditetradecanoyl-sn-glycerol 3-phosphate + ACP in the cytosol. 1-tetradecanoyl-sn-glycerol 3-phosphate O-acyltransferase (n-C14:0) (EC 2.3.1.51), no gene assigned.
- Glycerol-3-phosphate + Myristoyl-ACP ⇌ ACP + 1-tetradecanoyl-sn-glycerol 3-phosphate in the cytosol. glycerol-3-phosphate acyltransferase (C14:0) (EC 2.3.1.15), no gene assigned.
- 18 H+ + 15 Butyryl-ACP + 4 Malonyl-acyl-carrierprotein- ⇌ 4 CO2 + 4 3-Oxohexanoyl-[acp] + 15 ACP in the cytosol. Butyryl [Acyl Carrier Protein] Malonyl [Acyl Carrier Protein] C Acyltransferase Decarboxylating, no gene assigned.
- 1,2-Diacyl-sn-glycerol ditetradecanoyl + ATP ⇌ ADP + 1,2-ditetradecanoyl-sn-glycerol 3-phosphate in the cytosol. diacylglycerol kinase (n-C14:0) (EC 2.7.1.107), no gene assigned.
- CDP-1,2-ditetradecanoylglycerol + H2O ⇌ CMP + H+ + 1,2-ditetradecanoyl-sn-glycerol 3-phosphate in the cytosol. CDP-Diacylglycerol pyrophostatase (n-C14:0) (EC 3.6.1.26), no gene assigned.
- ATP + N-Acetyl-beta-D-glucosamine ⇌ 2-acetamido-2-deoxy-1-O-phosphonato-alpha-D-glucopyranose + ADP + H+ in the cytosol. ATP:N-acetyl-D-glucosamine 1-phosphotransferase (EC 2.7.1.162), encoded by mro:MROS_1678.
- Adenylylselenate + ATP ⇌ 3'-Phosphoadenylylselenate + ADP + H+ in the cytosol. ATP:adenylylsulfate 3'-phosphotransferase (EC 2.7.1.25), encoded by azt:TSH58p_03810 or gak:X907_0578 or pmob:HG718_01310 or rpe:RPE_1761 or abq:ABAZ39_06030.
- 2 Amylose ⇌ Starch in the cytosol. 1,4-alpha-glucan branching enzyme / starch branching enzyme class II (SBE2-1) (EC 2.4.1.18), encoded by gvg:HMPREF0421_20988.
- H2O + Starch ⇌ Maltose in the cytosol. [matodextrin has been excluded, C unbalanced]beta-amylase (BMY1) / 1,4-alpha-D-glucan maltohydrolase (EC 3.2.1.2), encoded by gvg:HMPREF0421_20243 or gvg:HMPREF0421_20921 or gvg:HMPREF0421_20579 or gvg:HMPREF0421_20224.
- Starch ⇌ Dextrin in the cytosol. Alpha-Amylase, Amy3, Putative / 1,4-Alpha-D-Glucan Glucanohydrolase, Putative (EC 3.2.1.1), encoded by gvg:HMPREF0421_20243 or gvg:HMPREF0421_20579.
- 2 H2O + Dextrin ⇌ 2 ALPHA-D-GLUCOSE in the cytosol. Isomaltase (EC 3.2.1.10), encoded by gvg:HMPREF0421_20204.
- H2O + Dextrin ⇌ ALPHA-D-GLUCOSE in the cytosol. R06199 (EC 3.2.1.10, 3.2.1.3), encoded by gvg:HMPREF0421_20204.
- 2-Oxobutyrate + 2-Hydroxyethyl-ThPP ⇌ 2-Aceto-2-hydroxybutanoate + TPP in the cytosol. (S)-2-Aceto-2-hydroxybutanoate pyruvate-lyase (carboxylating) (EC 2.2.1.6), encoded by gvg:HMPREF0421_20896.
- 2-Hydroxyethyl-ThPP + Pyruvate ⇌ TPP + (2S)-2-hydroxy-2-methyl-3-oxobutanoate in the cytosol. (S)-2-Acetolactate pyruvate-lyase (carboxylating) (EC 2.2.1.6), encoded by gvg:HMPREF0421_20896.
- Pyruvate + 2-Hydroxyethyl-ThPP ⇌ TPP + ALCTT in the cytosol. 2-Acetolactate pyruvate-lyase (carboxylating) (EC 2.2.1.6), encoded by gvg:HMPREF0421_20896.
- [tRNA(Ile2)]-cytidine34 + ATP + L-Lysine ⇌ [tRNA(Ile2)]-lysidine34 + H2O + PPi + AMP in the cytosol. L-lysine:[tRNA(Ile2)]-cytidine34 ligase (AMP-forming) (EC 6.3.4.19), encoded by gvg:HMPREF0421_20440 or dge:Dgeo_0991.
- Cyanoglycoside + H2O ⇌ Cyanohydrin + D-Glucose in the cytosol. Cyanoglycoside glucohydrolase (EC 3.2.1.21), encoded by now:GBF35_11770 or noa:BKM31_32915.
- Galactose + D-Glucose → LACT + H2O in the cytosol. B-Galactosidase (EC 3.2.1.108, 3.2.1.23), encoded by lrs:PX52LOC_03356 or gvg:HMPREF0421_20100 or gvg:HMPREF0421_21247 or alus:STSP2_02529 or bbp:BBPR_0482.
- 2 GTP ⇌ cdiGMP + 2 PPi + 2 H+ in the cytosol. Pled (EC 2.7.7.65), encoded by gba:J421_2715 or bmx:BMS_2753 or bsed:DN745_08300 or pcay:FRD00_28285 or mbu:Mbur_1899 or cap:CLDAP_13880.
- UDP-L-arabinofuranose ⇌ UDP-L-arabinose in the cytosol. Os03g0599800 protein (EC 5.4.99.30), encoded by gvg:HMPREF0421_20414 or lacy:A4V08_23345.
- H2O + NAD + UDP-glucose → UDPglucuronate + NADH + 4 H+ in the cytosol. Udp Glucose Nad 6 Oxidoreductase, encoded by sst:SSUST3_0748.
- tRNA precursor + ATP + 2 CTP ⇌ tRNA with a 3' CCA end + 3 PPi in the cytosol. CTP,CTP,ATP:tRNA cytidylyl,cytidylyl,adenylyltransferase (EC 2.7.7.72), encoded by chu:CHU_2535.
- tRNA with a 3' CC + ATP ⇌ PPi + H+ + tRNA with a 3' CCA end in the cytosol. ATP:tRNA adenylyltransferase (EC 2.7.7.72), encoded by chu:CHU_2535.
- CTP + tRNA precursor ⇌ tRNA with a 3' cytidine + PPi in the cytosol. CTP:tRNA cytidylyltransferase (EC 2.7.7.72), encoded by chu:CHU_2535.
- CTP + tRNA with a 3' cytidine ⇌ tRNA with a 3' CC + PPi + H+ in the cytosol. CTP:tRNA cytidylyltransferase (EC 2.7.7.72), encoded by chu:CHU_2535.
- Protein asparagine + Oligosaccharide-PP-Dol ⇌ Glycoprotein with the oligosaccharide chain attached by N-glycosyl linkage to protein L-asparagine + Dolichyl diphosphate in the cytosol. Dolichyl-Diphosphooligosaccharide:Protein-L-Asparagine Oligopolysaccharidotransferase (EC 2.4.1.119, 2.4.99.18), encoded by ndv:NDEV_0103.
- Monocarboxylic acid amide + H2O ⇌ NH3 + Carboxylic acid in the cytosol. Monocarboxylic acid amide amidohydrolase (EC 3.5.1.4), encoded by vei:Veis_0353 or lagg:B0E33_10030.
- H2S2O3 + O-Acetyl-L-serine + trdrd ⇌ Acetate + H+ + Sulfite + L-Cysteine + trdox in the cytosol. O3-Acetyl-L-serine acetate-lyase (adding hydrogen sulfide) (EC 2.5.1.47, 2.5.1.49), encoded by gvg:HMPREF0421_21031 or pfla:Pflav_073950.
- H2O + NAD + L-Threonine ⇌ NADH + Acetate + Glycine + 2 H+ in the cytosol. Threonine dehydrogenase, no gene assigned.
- Glycine + 5-Formyltetrahydrofolate + tRNA containing s2U + AH2 ⇌ tRNA containing cnm5s2U + H2O + Tetrahydrofolate + A in the cytosol. tRNA uridine 5-carboxymethylaminomethyl modification, encoded by drm:Dred_3324 or stem:CLM74_21280.
- Glycodeoxycholate + H2O ⇌ Deoxycholate + Glycine in the cytosol. Glycodeoxycholate amidohydrolase (EC 3.5.1.24), encoded by metg:HT051_02635.
- Taurodeoxycholate + H2O ⇌ Taurine + Deoxycholate in the cytosol. Taurodeoxycholate amidohydrolase (EC 3.5.1.24), encoded by metg:HT051_02635.
- L-Cysteine → L-Serine in the cytosol. R02818, no gene assigned.
- tRNA(Sec) + ATP + L-Serine ⇌ L-Seryl-tRNA(Sec) + 2 ADP + PPi + AMP in the cytosol. L-serine:tRNASec ligase (AMP-forming) (EC 6.1.1.11), encoded by gvg:HMPREF0421_20415.
- L-Serine + 0.01 CDP-diacylglycerol ⇌ CMP + H+ + 0.01 ps_BS in the cytosol. Phosphatidylserine Synthase, Yeast-Specific, no gene assigned.
- L-Cysteine + Dethiobiotin → L-Alanine + 2 H+ + BIOT in the cytosol. biotin synthase (ala-L producing), no gene assigned.
- 0.005 Na+ + 0.005 BIOT + 0.005 PAN + 0.005 Pyridoxol + 0.005 Folate + 0.005 Nicotinamide + 0.005 ABEE + 0.005 Riboflavin + 0.005 Thiamin + 0.005 Co2+ + 0.005 Mn2+ + 0.005 Mg + 0.005 Ca2+ + 0.005 Fe2+ + 0.005 K+ + 0.005 Cl- + 0.005 Acetyl-CoA + 0.0005 CoA + 0.0005 FAD + 0.005 NAD + 0.005 NADH + 0.005 NADP + 0.005 NADPH + 0.005 ATP + 0.005 ADP + 0.5 Phosphate + 0.005 PPi + 0.005 GTP + 0.005 GDP → Cofactor Pool in the cytosol. Cofactor Pool, no gene assigned.
- Se-Adenosylselenohomocysteine + H2O ⇌ Selenohomocysteine + Adenosine in the cytosol. Se-Adenosylselenohomocysteine hydrolase (EC 3.3.1.1), encoded by gvg:HMPREF0421_20382.
- ATP + H2CO3 + Holo-[carboxylase] ⇌ Carboxybiotin-carboxyl-carrier protein + ADP + Phosphate + H+ in the cytosol. biotin carboxylase (EC 6.3.4.14), encoded by gvg:HMPREF0421_21230.
- 14 Farnesylfarnesylgeraniol + 37 1-4-Dihydroxy-2-naphthoate ⇌ 27 CO2 + 14 PPi + 135 H+ + 47 2dmmq7 in the cytosol. R05617_c, encoded by gvg:HMPREF0421_20560.
- H2O + ATP + Selenomethionine ⇌ Se-Adenosylselenomethionine + Phosphate + PPi + H+ in the cytosol. Atp:L-Selenomethione S-Adenosyltransferase (EC 2.5.1.6), encoded by gvg:HMPREF0421_20762.
- 2-Dehydro-D-galactonate + NADP ⇌ 2,5-diketo-D-gluconate + NADPH + H+ in the cytosol. 2-dehydro-L-idonate:NADP+ 5-oxidoreductase (EC 1.1.1.274), encoded by gvg:HMPREF0421_20375.
- NADP + 6-O-phosphonato-alpha-D-glucopyranose ⇌ NADPH + H+ + 6-phospho-D-glucono-1-5-lactone in the cytosol. Glucose 6-Phosphate Dehydrogenase (G6P-A) (EC 1.1.1.49), encoded by gvg:HMPREF0421_21326.
- Base Q + tRNA guanine ⇌ tRNA queuine + Guanine in the cytosol. tRNA-guanine:queuine tRNA-ribosyltransferase (EC 2.4.2.29), encoded by gvh:HMPREF9231_0066.
- 30 UDP-N-acetyl-D-galactosamine + H2O + 30 UDP-glucose ⇌ tcam + 30 UDP + 30 H+ + 30 UMP in the cytosol. TECA4S, no gene assigned.
- 30 H2O + 30 UDP-glucose + 30 UDP-N-acetyl-D-galactosamine ⇌ tcam + 30 UDP + 60 H+ + 30 UMP in the cytosol. Minor Teichoic Acid Synthesis (N=30), no gene assigned.
- CDP-1,2-dihexadecanoylglycerol + L-Inositol ⇌ CMP + H+ + 1-Phosphatidyl-myo-inositol in the cytosol. CDP diacylglycerol inositon 3-phosphatidyltransferase, no gene assigned.
- H2O + 1-Phosphatidyl-myo-inositol ⇌ 1,2-Diacyl-sn-glycerol dihexadecanoyl + H+ + Inositol 1-phosphate in the cytosol. phospholipase C, no gene assigned.
- UDP-glucose + 1,2-Diacyl-sn-glycerol dihexadecanoyl ⇌ UDP + Monoglucosyl-1,2 dipalmitoylglycerol in the cytosol. palmitoyl-UDP-glucosyltransferase (monoglucosyl), no gene assigned.
- 0.005 Phosphatidylglycerophosphate dihexadecanoyl + 0.005 Diglucosyl-1,2 dipalmitoylglycerol + 0.005 Diglucosyl-1,2 dimyristoylglycerol + 0.005 Monoglucosyl-1,2 dipalmitoylglycerol + 0.005 Monoglucosyl-1,2 dimyristoylglycerol + 0.005 Phosphatidylglycerophosphate ditetradecanoyl + 0.005 Phosphatidylglycerol dioctadecanoyl → Lipid in the cytosol. Lipid composition, no gene assigned.
- UDP-glucose + Monoglucosyl-1,2 dipalmitoylglycerol ⇌ UDP + Diglucosyl-1,2 dipalmitoylglycerol in the cytosol. palmitoyl-UDP-glucosyltransferase (diglucosyl), no gene assigned.
- Cycloartenol ⇌ Zymosterol in the cytosol. rxn06477, no gene assigned.
- 2 CO2 + Zymosterol → 6 NADPH + 6 O2 + 6 H+ in the cytosol. rxn03190 (EC 1.1.1.170, 1.1.1.270, 1.14.13.72), no gene assigned.
- CDP-1,2-ditetradecanoylglycerol + Glycerol-3-phosphate ⇌ Phosphatidylglycerophosphate ditetradecanoyl + CMP in the cytosol. Phosphatidylglycerol synthase (n-C14:0) (EC 2.7.8.5), no gene assigned.
- 2 H2O + 2 Urea → 2 CO2 + 3 NH3 in the cytosol. Urea Amidohydrolase, no gene assigned.
- H2O → L-Serine in the cytosol. rxn07060 (EC 3.2.1.110), no gene assigned.
- dATP + 0.5 dCTP + TTP + 0.5 dGTP + 4 ATP + H2O → DNA replication + 4 ADP + 4 Phosphate + PPi in the cytosol. DNA replication, no gene assigned.
- GSH + 2-(S-Glutathionyl)acetyl chloride ⇌ 2-(S-Glutathionyl)acetyl glutathione in the cytosol. 2-(S-Glutathionyl)acetyl chloride:glutathione R-transferase (EC 2.5.1.18), no gene assigned.
- NAD + L-Lysine → delta1-Piperideine-6-L-carboxylate + NADH + NH3 + 2 H+ in the cytosol. Lysdh (EC 1.4.1.18), no gene assigned.
- NADP + delta1-Piperideine-6-L-carboxylate → NADPH + H+ + Dihydrodipicolinate in the cytosol. dihydrodipicolinate reductase, no gene assigned.
- Dihydrodipicolinate → Pyruvate + L-Aspartate4-semialdehyde in the cytosol. DIHYDRODIPICSYN-RXN, no gene assigned.
- Phosphatidylethanolamine ⇌ 1,2-Diacyl-sn-glycerol in the cytosol. rxn06999 (EC 2.7.-.-), no gene assigned.
- UDP-glucose + 1,2-Diacyl-sn-glycerol ⇌ m12dg_BS + UDP + H+ in the cytosol. UDP-glucosyltransferase (monoglucosyl), no gene assigned.
- UDP-glucose + m12dg_BS ⇌ d12dg_BS + UDP + H+ in the cytosol. UDP-glucosyltransferase (diglucosyl), no gene assigned.
- UDP-glucose + d12dg_BS ⇌ UDP + H+ + t12dg_BS in the cytosol. UDP-glucosyltransferase (triglucosyl), no gene assigned.
- 3 UDP-glucose + 0.01 1,2-Diacyl-sn-glycerol ⇌ 0.01 t12dg_BS + 3 UDP + 3 H+ in the cytosol. UGT2_BS, no gene assigned.
- UDP-glucose + 1,2-Diacyl-sn-glycerol ditetradecanoyl ⇌ UDP + Monoglucosyl-1,2 dimyristoylglycerol in the cytosol. myristoyl-UDP-glucosyltransferase (monoglucosyl), no gene assigned.
- UDP-glucose + Monoglucosyl-1,2 dimyristoylglycerol ⇌ UDP + Diglucosyl-1,2 dimyristoylglycerol in the cytosol. myristoyl-UDP-glucosyltransferase (diglucosyl), no gene assigned.
- 0.5 CTP + 0.5 UTP + 2 ATP + 0.5 GTP + H2O → RNA transcription + 2 ADP + 2 Phosphate + PPi in the cytosol. RNA transcription, no gene assigned.
- NH3 + ribose-5-phosphate + Glyceraldehyde3-phosphate → 4 H2O + Phosphate + Pyridoxal phosphate + H+ in the cytosol. Pyridoxal 5'-Phosphate Synthase (Glutamine Hydrolyzing) (EC 4.3.3.6), no gene assigned.
- Dihydromonacolin L → 11 NADPH + S-Adenosyl-L-methionine + Acetyl-CoA + 10 H+ + 8 Malonyl-CoA in the cytosol. acyl-CoA:malonyl-CoA C-acyltransferase (decarboxylating, oxoacyl- (EC 2.3.1.161), no gene assigned.
- rRNA + S-Adenosyl-L-methionine ⇌ rRNA containing N2-methylguanine + S-Adenosyl-homocysteine in the cytosol. S-adenosyl-L-methionine:rRNA (guanine-N2-)-methyltransferase (EC 2.1.1.171, 2.1.1.172, 2.1.1.173), encoded by dsf:UWK_00711 or lxy:O159_26620 or gvg:HMPREF0421_21145 or gvg:HMPREF0421_20525.
- tRNA guanine + S-Adenosyl-L-methionine ⇌ tRNA containing N1-methylguanine + S-Adenosyl-homocysteine + H+ in the cytosol. S-Adenosyl-L-methionine:tRNA (guanine-N1-)-methyltransferase, encoded by gvg:HMPREF0421_21144.
- 8 FADH2 + 8 NADH + PPi + AMP + 9 Acetyl-CoA + 9 H+ → ocdca + 8 H2O + ATP + 8 NAD + 9 CoA + 8 FAD in the cytosol. Fatty acid oxidation (octadecanoate), no gene assigned.
- H2O + 1,2-dioctadecanoyl-sn-glycerol 3-phosphate ⇌ 2 H+ + ocdca + 1-octadecanoyl-sn-glycerol 3-phosphate in the cytosol. Phospholipase A2 (phosphatidate, n-C18:0) (periplasm) (EC 3.1.1.4), no gene assigned.
- 8 H2O + ATP + 8 NAD + 9 CoA + ocdca + 8 Ubiquinone-8 ⇌ 8 NADH + PPi + AMP + 9 Acetyl-CoA + 9 H+ + 8 Ubiquinol-8 in the cytosol. Fatty acid oxidation (octadecanoate:ubiquinone), no gene assigned.
- Glycerol-3-phosphate + CDP-1,2-dihexadecanoylglycerol ⇌ CMP + Phosphatidylglycerophosphate dihexadecanoyl in the cytosol. Phosphatidylglycerol synthase (n-C16:0) (EC 2.7.8.5), no gene assigned.
- ⇌ ATP + ADP in the cytosol. Trans-Rxn4Lz-6924.Cd, no gene assigned.
- 3 NADP + H2S → 3 NADPH + 3 H+ + Sulfite in the cytosol. Sulfite Reductase (NADPH) (EC 1.8.1.2), no gene assigned.
- 3 Nitrite ⇌ H2O + H+ + Nitrate + 2 NO in the cytosol. Nitrite:Nitrite Oxidoreductase (EC 1.7.6.1), no gene assigned.
- 2 NO + NADH-P-OR-NOP + 2 O2 ⇌ 2 Nitrate + NAD(P)+ + H+ in the cytosol. Nitric Oxide,Nad(P)H:Oxygen Oxidoreductase (EC 1.14.12.17), no gene assigned.
- cardiolipin tetraoctadecanoyl + H2O ⇌ 1,2-dioctadecanoyl-sn-glycerol 3-phosphate + Phosphatidylglycerol dioctadecanoyl in the cytosol. cardiolipin hydrolase (periplasm, n-C18:0), no gene assigned.
- 2 Phosphatidylglycerol dioctadecanoyl ⇌ Glycerol + cardiolipin tetraoctadecanoyl in the cytosol. cardiolipin synthase (periplasmic, n-C18:0), no gene assigned.
- NAD + 2 Formate + 2 Oxidized-ferredoxins ⇌ NADH + 2 CO2 + H+ + 2 Reduced-ferredoxins in the cytosol. rxn41785_c (EC 1.17.1.11), no gene assigned.
- Nitrite + 6 Reduced-ferredoxins ⇌ H2O + NH3 + 6 Oxidized-ferredoxins in the cytosol. RXN-1161 (EC 1.7.7.-), no gene assigned.
- 40 H2O + 40 ATP + N2 + 12 Reduced-ferredoxins ⇌ 40 ADP + 40 Phosphate + 2 NH3 + 26 H+ + 3 H2 + 12 Oxidized-ferredoxins in the cytosol. rxn41598_c (EC 1.18.6.2), no gene assigned.